One subsystem of AGORA2 Blautia nov ERR2221170, a genome-scale metabolic model of Blautia nov ERR2221170, version 2.01: 6 reactions and 9 genes.

1. Galactitol-1-phosphate dehydrogenase, EC 1.1.1.251
   Galactitol 1-phosphate + NAD+ <-> H+ + NADH + D-Tagatose 6-phosphate  (cytosol)
   Genes: ERR2221170.contigs.RAST.CDS.2403

2. b-galactosidase, EC 3.2.1.23
   H2O + Lactose -> D-Galactose + D-glucose  (cytosol)
   Genes: ERR2221170.contigs.RAST.CDS.2035 or ERR2221170.contigs.RAST.CDS.1440 or ERR2221170.contigs.RAST.CDS.2034

3. Galactokinase, EC 2.7.1.6
   ATP + D-Galactose -> ADP + D-galactopyranose 1-phosphate + H+  (cytosol)
   Genes: ERR2221170.contigs.RAST.CDS.3904

4. Galactose-1-Phosphate Uridylyltransferase, EC 2.7.7.10, 2.7.7.64
   D-galactopyranose 1-phosphate + H+ + UTP <-> Diphosphate + UDP-D-galactose(2-)  (cytosol)
   Genes: ERR2221170.contigs.RAST.CDS.3903

5. UDPglucose 4-Epimerase, EC 5.1.3.2
   UDPglucose <-> UDP-D-galactose(2-)  (cytosol)
   Genes: ERR2221170.contigs.RAST.CDS.2936 or ERR2221170.contigs.RAST.CDS.2676

6. Tagatose-bisphosphate aldolase, EC 4.1.2.40
   D-Tagatose 1,6-biphosphate <-> Dihydroxyacetone phosphate + Glyceraldehyde 3-phosphate  (cytosol)
   Genes: ERR2221170.contigs.RAST.CDS.1163

Genes: ERR2221170.contigs.RAST.CDS.3904, ERR2221170.contigs.RAST.CDS.3903, ERR2221170.contigs.RAST.CDS.2403, ERR2221170.contigs.RAST.CDS.2035, ERR2221170.contigs.RAST.CDS.1440, ERR2221170.contigs.RAST.CDS.2034, ERR2221170.contigs.RAST.CDS.1163, ERR2221170.contigs.RAST.CDS.2936, ERR2221170.contigs.RAST.CDS.2676

Subsystem: Galactose metabolism